One subsystem of AGORA2 Escherichia coli KTE161, a genome-scale metabolic model of Escherichia coli KTE161, version 2.01: 3 reactions and 9 genes.

- 2 H+ + 2 superoxide => Hydrogen peroxide + O2 in the cytosol. Superoxide Dismutase (EC 1.15.1.1), encoded by A31G_RS15970 or (A31G_RS04680 or WP_000007283.1) or A31G_RS04730 or WP_000122641.1 or WP_001296937.1.
- Hydrogen peroxide + Reduced thioredoxin => 2 H2O + Oxidized thioredoxin in the cytosol. hydrogen peroxide reductase (thioredoxin) (EC 1.11.1.7), encoded by A31G_RS16580.
- 2 Hydrogen peroxide => 2 H2O + O2 in the cytosol. Hydrogen-Peroxide:Hydrogen-Peroxide Oxidoreductase Ec:1.11.1.6, encoded by (A31G_RS04310 or A31G_RS15805) or (A31G_RS15805 or A31G_RS04310).

Subsystem: ROS detoxification